Pyruvate metabolism in Escherichia coli O157 H7 EDL933
Subsystem of AGORA2 Escherichia coli O157 H7 EDL933, a genome-scale metabolic model of Escherichia coli O157 H7 EDL933, version 2.01. It holds 35 reactions and 71 genes.

1. S-(2-Hydroxyacyl)glutathione hydrolase (2HAGH)
   H2O + S-(2-Hydroxyacyl)glutathione ⇌ 2-Hydroxy carboxylate + Reduced glutathione  (cytosol)
   Genes: WP_000286509.1

2. Lactoylglutathione Lyase (LGTHL), EC 4.4.1.5
   Reduced glutathione + methylglyoxal → (R)-S-lactoylglutathionate(1-)  (cytosol)
   Genes: Z_RS12545 or WP_001237796.1
   Rhea 19072; KEGG R02530; MetaNetX MNXR100355

3. Hydroxyacylglutathione Hydrolase (GLYOX), EC 3.1.2.6
   H2O + (R)-S-lactoylglutathionate(1-) → Reduced glutathione + H+ + D-lactate  (cytosol)
   Genes: (WP_001052715.1 or Z_RS01095) or WP_000286509.1
   Rhea 25248; KEGG R01736; MetaNetX MNXR100353

4. D-Lactate dehydrogenase irreversible (D_LACD), EC 1.1.2.4, 1.1.2.5
   2 Ferricytochrome c + D-lactate → 2 Ferrocytochrome C + 2 H+ + Pyruvate  (cytosol)
   Genes: Z_RS15895 or Z_RS10910 or WP_000097342.1
   MetaNetX MNXR68632

5. 2-aceto-2-hydroxybutanoate synthase (ACHBS), EC 2.2.1.6
   2-Oxobutanoate + H+ + Pyruvate → (S)-2-Aceto-2-hydroxybutanoate + CO2  (cytosol)
   Genes: WP_000751612.1 or WP_000168422.1
   MetaNetX MNXR76182

6. 4-hydroxy-2-oxohexanoate pyruvate-lyase (propanal-forming) (HOHPL)
   Propanal + Pyruvate ⇌ 4-Hydroxy-2-oxohexanoate  (cytosol)
   Genes: Z_RS02070 or WP_001013510.1

7. D-Lactate Dehydrogenase (LDH_D), EC 1.1.1.28
   D-lactate + NAD+ ⇌ H+ + NADH + Pyruvate  (cytosol)
   Genes: (Z_RS15895 or WP_000097342.1 or Z_RS10910) or (Z_RS15895 or Z_RS10910 or WP_000097342.1)
   Rhea 16372; KEGG R00704; MetaNetX MNXR101037

8. pyruvate formate lyase (PFL), EC 2.3.1.54
   CoA + Pyruvate → Acetyl-CoA + Formate  (cytosol)
   Genes: (Z_RS25840 or Z_RS05715 or Z_RS21020) or (Z_RS05710 or Z_RS04710 or Z_RS25845)
   MetaNetX MNXR4175

9. acetaldehyde dehydrogenase (acetylating) (ACALD), EC 1.2.1.10
   Acetaldehyde + CoA + NAD+ ⇌ Acetyl-CoA + H+ + NADH  (cytosol)
   Genes: Z_RS09425 or Z_RS17475 or WP_000044300.1
   MetaNetX MNXR353

10. Acetyl-CoA:carbon-dioxide ligase (ADP-forming) (ACCOACL), EC 6.4.1.2
   Acetyl-CoA + Carboxybiotin-carboxyl-carrier protein → Holocarboxylase (biotin covalent bound to Lys residue of apoC) + Malonyl-CoA  (cytosol)
   Genes: Z_RS16840 and Z_RS00955
   MetaNetX MNXR48676

11. Pyruvate-flavodoxin oxidoreductase (EC 1.2.7.-) (POR4), EC 1.2.7.1
   Acetyl-CoA + CO2 + Reduced ferredoxin ⇌ CoA + Oxidized ferredoxin + H+ + Pyruvate  (cytosol)
   Genes: Z_RS10925
   MetaNetX MNXR84837

12. pyruvate oxidase (POX), EC 1.2.2.2
   H2O + Pyruvate + Ubiquinone-8 → Acetate + CO2 + Ubiquinol-8  (cytosol)
   Genes: Z_RS05000
   MetaNetX MNXR55841

13. acetate kinase (ACKr), EC 2.7.2.1
   Acetate + ATP ⇌ Acetyl phosphate + ADP  (cytosol)
   Genes: (Z_RS16740 or WP_000095713.1 or Z_RS21025) or (Z_RS21025 or WP_001301837.1)
   MetaNetX MNXR390

14. acylphosphatase (2) (ACYP_2), EC 3.6.1.7
   Acetyl phosphate + H2O → Acetate + H+ + phosphate  (cytosol)
   Genes: Z_RS06055
   MetaNetX MNXR461

15. Pyrophosphate:acetate phosphotransferase (PPIACPT)
   Acetate + Diphosphate → Acetyl phosphate + phosphate  (cytosol)
   Genes: WP_000038002.1 or Z_RS02960 or Z_RS01890 or WP_000855395.1 or WP_000661633.1
   MetaNetX MNXR8294

16. phosphotransacetylase (PTAr), EC 2.3.1.8
   Acetyl-CoA + phosphate ⇌ Acetyl phosphate + CoA  (cytosol)
   Genes: WP_000582946.1 or WP_000086716.1 or Z_RS16745
   MetaNetX MNXR4502

17. pyruvate oxidase (PYROX), EC 1.2.3.3
   H+ + O2 + phosphate + Pyruvate → Acetyl phosphate + CO2 + Hydrogen peroxide  (cytosol)
   Genes: WP_000815358.1
   MetaNetX MNXR4372

18. Formate-hydrogen lyase (FHL), EC 1.2.1.2, 1.12.1.2
   Formate + H+ → CO2 + Hydrogen  (cytosol)
   MetaNetX MNXR68996

19. D-lactate dehydrogenase (LDH_D2), EC 1.1.2.4
   D-lactate + Ubiquinone-8 → Pyruvate + Ubiquinol-8  (cytosol)
   Genes: Z_RS15895 or Z_RS10910 or WP_000097342.1
   MetaNetX MNXR69308

20. aldehyde dehydrogenase (aminoacetaldehyde, nad[c]) (AACGLYDH), EC 1.2.1.3
   Aminoacetaldehyde + H2O + NAD+ ⇌ Glycine + 2 H+ + NADH  (cytosol)
   Genes: WP_001301920.1 or WP_000048659.1 or WP_000115947.1 or WP_001075665.1 or WP_000153502.1
   MetaNetX MNXR27865

21. (R)-Acetoin racemase (ACTNR)
   (R)-Acetoin ⇌ (S)-Acetoin  (cytosol)
   Genes: Z_RS22295 or WP_000816280.1

22. 2-Oxogluterate synthase (AKGS), EC 1.2.4.2, 1.8.1.4, 2.3.1.61
   CO2 + NADH + Succinyl-CoA → 2-Oxoglutarate + CoA + NAD+  (cytosol)
   Genes: Z_RS03885 or Z_RS03890
   MetaNetX MNXR595

23. alcohol dehydrogenase (glycerol) (ALCD19), EC 1.1.1.1
   D-Glyceraldehyde + H+ + NADH ⇌ Glycerol + NAD+  (cytosol)
   Genes: (Z_RS23555 or Z_RS01930 or Z_RS27515 or Z_RS09425 or Z_RS10480 or WP_000737332.1) or WP_001186359.1
   MetaNetX MNXR68334

24. Alcohol Dehydrogenase (L-Lactaldehyde) (ALCD22_L), EC 1.1.1.21, 1.1.1.6
   (S)-lactaldehyde + NAD+ → H+ + methylglyoxal + NADH  (cytosol)
   Genes: WP_001186359.1
   KEGG R10715; MetaNetX MNXR95715

25. Lactaldehyde Dehydrogenase (LCADi), EC 1.2.1.22
   H2O + (S)-lactaldehyde + NAD+ → 2 H+ + L-lactate + NADH  (cytosol)
   Genes: Z_RS23545 or Z_RS10815
   Rhea 14280; KEGG R01446; MetaNetX MNXR101018

26. S lactate acetaldehyde lyase formate forming (LACL)
   L-lactate → Acetaldehyde + Formate  (cytosol)
   Genes: Z_RS28090

27. L-Lactate dehydrogenase, irreversible (L_LACD)
   2 Ferricytochrome c + L-lactate → 2 Ferrocytochrome C + 2 H+ + Pyruvate  (cytosol)
   Genes: Z_RS23655

28. L-Lactate dehydrogenase (ubiquinone) (L_LACD2), EC 1.1.2.3
   L-lactate + Ubiquinone-8 → Pyruvate + Ubiquinol-8  (cytosol)
   Genes: Z_RS23655
   MetaNetX MNXR55668

29. L-Lactate dehydrogenase (menaquinone) (L_LACD3), EC 1.1.2.3
   L-lactate + Menaquinone 8 → Menaquinol 8 + Pyruvate  (cytosol)
   Genes: Z_RS23655
   MetaNetX MNXR69304

30. Lactaldehyde reductase (glycolaldehyde) (LCAR2)
   glycolaldehyde + H+ + NADH ⇌ 1,2-Ethanediol + NAD+  (cytosol)
   Genes: Z_RS19255 or WP_000013588.1
   MetaNetX MNXR14888

31. Malic Enzyme (NADP) (ME2), EC 1.1.1.40
   L-malate + NADP+ → CO2 + NADPH + Pyruvate  (cytosol)
   Genes: Z_RS17515 or WP_000342662.1
   Rhea 18256; KEGG R00216; MetaNetX MNXR101443

32. Dihydroxyacetone phosphotransferase (DHAPT), EC 2.7.1.121
   glycerone + Phosphoenolpyruvate → Dihydroxyacetone phosphate + Pyruvate  (cytosol)
   Genes: Z_RS09205 or Z_RS09205 or Z_RS09205 or Z_RS09210 or Z_RS09205 or Z_RS09215
   MetaNetX MNXR1539

33. Methylglyoxal Synthase (MGSA), EC 4.2.3.3
   Dihydroxyacetone phosphate → methylglyoxal + phosphate  (cytosol)
   Genes: Z_RS06025 or WP_000424181.1
   Rhea 17940; KEGG R01016; MetaNetX MNXR101551

34. phosphoenolpyruvate carboxylase (PPC), EC 4.1.1.31
   CO2 + H2O + Phosphoenolpyruvate → H+ + Oxaloacetate + phosphate  (cytosol)
   Genes: WP_001005597.1 or Z_RS25865

35. Pyrophosphate:oxaloacetate carboxy-lyase (transphosphorylating) (PPIOAACL)
   Oxaloacetate + Diphosphate → CO2 + Phosphoenolpyruvate + phosphate  (cytosol)
   Genes: Z_RS19960 or WP_000122080.1
   MetaNetX MNXR6073

Genes: WP_000286509.1, WP_001301920.1, WP_000048659.1, WP_000115947.1, WP_001075665.1, WP_000153502.1, Z_RS09425, Z_RS17475, WP_000044300.1, Z_RS16840, Z_RS00955, WP_000751612.1, WP_000168422.1, Z_RS16740, WP_000095713.1, Z_RS21025, WP_001301837.1, Z_RS22295, WP_000816280.1, Z_RS06055, Z_RS03885, Z_RS03890, Z_RS23555, Z_RS01930, Z_RS27515, Z_RS10480, WP_000737332.1, WP_001186359.1, Z_RS09205, Z_RS09210, Z_RS09215, Z_RS15895, Z_RS10910, WP_000097342.1, WP_001052715.1, Z_RS01095, Z_RS02070, WP_001013510.1, Z_RS28090, Z_RS23545, Z_RS10815, Z_RS19255, WP_000013588.1, Z_RS12545, WP_001237796.1, Z_RS23655, Z_RS17515, WP_000342662.1, Z_RS06025, WP_000424181.1, Z_RS25840, Z_RS05715, Z_RS21020, Z_RS05710, Z_RS04710, Z_RS25845, Z_RS10925, Z_RS05000, WP_001005597.1, Z_RS25865, WP_000038002.1, Z_RS02960, Z_RS01890, WP_000855395.1, WP_000661633.1, Z_RS19960, WP_000122080.1, WP_000582946.1, WP_000086716.1, Z_RS16745, WP_000815358.1